# Nucleotide metabolism - Wolbachia endosymbiont of Drosophila pseudotakahashii
KEGG pathway wev01232
Organism: Wolbachia endosymbiont of Drosophila pseudotakahashii (Prokaryotes > Bacteria > Alphaproteobacteria > Wolbachia)
Genes are placed on KEGG's reference pathway by orthology. The organism may not use every step.
Class: Pathway map

Deoxyribonucleotide biosynthesis, ADP/GDP/CDP/UDP => dATP/dGTP/dCTP/dUTP (module M00053, complete in this genome)
Step 1: ADP => dADP. dADP + Thioredoxin disulfide + H2O <=> Thioredoxin + ADP (R02017, EC 1.17.4.1). Catalysed by ribonucleoside-diphosphate reductase alpha chain: ONI09_05525; ribonucleoside-diphosphate reductase beta chain: ONI09_05440.
Step 2: dADP <=> dATP. ATP + dADP <=> ADP + dATP (R01137, EC 2.7.4.6). Catalysed by nucleoside-diphosphate kinase: ndk (ONI09_00650).
Step 3: New starting compound: GDP => dGDP. dGDP + Thioredoxin disulfide + H2O <=> GDP + Thioredoxin (R02019, EC 1.17.4.1). Catalysed by ribonucleoside-diphosphate reductase alpha chain: ONI09_05525; ribonucleoside-diphosphate reductase beta chain: ONI09_05440.
Step 4: dGDP <=> dGTP. ATP + dGDP <=> ADP + dGTP (R01857, EC 2.7.4.6). Catalysed by nucleoside-diphosphate kinase: ndk.
Step 5: New starting compound: CDP => dCDP. dCDP + Thioredoxin disulfide + H2O <=> Thioredoxin + CDP (R02024, EC 1.17.4.1). Catalysed by ribonucleoside-diphosphate reductase alpha chain: ONI09_05525; ribonucleoside-diphosphate reductase beta chain: ONI09_05440.
Step 6: dCDP <=> dCTP. ATP + dCDP <=> ADP + dCTP (R02326, EC 2.7.4.6). Catalysed by nucleoside-diphosphate kinase: ndk.
Step 7: New starting compound: UDP <=> dUDP. dUDP + Thioredoxin disulfide + H2O <=> Thioredoxin + UDP (R02018, EC 1.17.4.1). Catalysed by ribonucleoside-diphosphate reductase alpha chain: ONI09_05525; ribonucleoside-diphosphate reductase beta chain: ONI09_05440.
Step 8: dUDP <=> dUTP. ATP + dUDP <=> ADP + dUTP (R02331, EC 2.7.4.6). Catalysed by nucleoside-diphosphate kinase: ndk.

Pyrimidine deoxyribonucleotide biosynthesis, UDP => dTTP (module M00938, complete in this genome)
Step 1: UDP <=> dUDP. Reaction R02018 (ONI09_05525, ONI09_05440), as in step 7 of module M00053.
Step 2: dUDP <=> dUTP. Reaction R02331 (ndk), as in step 8 of module M00053.
Step 3: dUTP => dUMP. dUTP + H2O <=> dUMP + Diphosphate (R02100, EC 3.6.1.23). Catalysed by dUTP diphosphatase: dut (ONI09_05295).
Step 4: dUMP => dTMP. 5,10-Methylenetetrahydrofolate + dUMP + NADPH + H+ <=> Tetrahydrofolate + dTMP + NADP+ (R06613, EC 2.1.1.148). Catalysed by thymidylate synthase (FAD): thyX (ONI09_00715).
Step 5: dTMP => dTDP. ATP + dTMP <=> ADP + dTDP (R02094, EC 2.7.4.9). Catalysed by dTMP kinase: tmk (ONI09_06455).
Step 6: dTDP <=> dTTP. ATP + dTDP <=> ADP + dTTP (R02093, EC 2.7.4.6). Catalysed by nucleoside-diphosphate kinase: ndk.

Guanine ribonucleotide biosynthesis, IMP => GDP,GTP (module M00050, complete in this genome)
Step 1: IMP => Xanthosine 5'-phosphate. IMP + NAD+ + H2O <=> Xanthosine 5'-phosphate + NADH + H+ (R01130, EC 1.1.1.205). Catalysed by IMP dehydrogenase: guaB (ONI09_05630).
Step 2: Xanthosine 5'-phosphate => GMP. ATP + Xanthosine 5'-phosphate + Ammonia <=> AMP + Diphosphate + GMP (R01230, EC 6.3.5.2). Catalysed by GMP synthase (glutamine-hydrolysing): guaA (ONI09_05530). Alternatively: ATP + Xanthosine 5'-phosphate + L-Glutamine + H2O <=> AMP + Diphosphate + GMP + L-Glutamate (R01231, EC 6.3.5.2). Catalysed by GMP synthase (glutamine-hydrolysing): guaA.
Step 3: GMP <=> GDP. ATP + GMP <=> ADP + GDP (R00332, EC 2.7.4.8). Catalysed by guanylate kinase: gmk (ONI09_03945).
Step 4: GDP <=> GTP. ATP + GDP <=> ADP + GTP (R00330, EC 2.7.4.6). Catalysed by nucleoside-diphosphate kinase: ndk.

Pyrimidine ribonucleotide biosynthesis, UMP => UDP/UTP,CDP/CTP (module M00052, complete in this genome)
Step 1: UMP <=> UDP. ATP + UMP <=> ADP + UDP (R00158, EC 2.7.4.22). Catalysed by uridylate kinase: pyrH (ONI09_05080).
Step 2: UDP <=> UTP. ATP + UDP <=> ADP + UTP (R00156, EC 2.7.4.6). Catalysed by nucleoside-diphosphate kinase: ndk.
Step 3: UTP => CTP. ATP + UTP + Ammonia <=> ADP + Orthophosphate + CTP (R00571, EC 6.3.4.2). Catalysed by CTP synthase: ONI09_03800. Alternatively: ATP + UTP + L-Glutamine + H2O <=> ADP + Orthophosphate + CTP + L-Glutamate (R00573, EC 6.3.4.2). Catalysed by CTP synthase: ONI09_03800.
Step 4: CTP <=> CDP. ATP + CDP <=> ADP + CTP (R00570, EC 2.7.4.6). Catalysed by nucleoside-diphosphate kinase: ndk.

Adenine ribonucleotide biosynthesis, IMP => ADP,ATP (module M00049, complete in this genome)
Step 1: IMP => N6-(1,2-Dicarboxyethyl)-AMP. GTP + IMP + L-Aspartate <=> GDP + Orthophosphate + N6-(1,2-Dicarboxyethyl)-AMP (R01135, EC 6.3.4.4). Catalysed by adenylosuccinate synthase: ONI09_04460.
Step 2: N6-(1,2-Dicarboxyethyl)-AMP => AMP. N6-(1,2-Dicarboxyethyl)-AMP <=> Fumarate + AMP (R01083, EC 4.3.2.2). Catalysed by adenylosuccinate lyase: purB (ONI09_02310).
Step 3: AMP <=> ADP. ATP + AMP <=> 2 ADP (R00127, EC 2.7.4.3). Catalysed by adenylate kinase: ONI09_02960.
Step 4: ADP <=> ATP. ATP + NDP <=> ADP + Nucleoside triphosphate (R00331, EC 2.7.4.6). Catalysed by nucleoside-diphosphate kinase: ndk.

Further reactions
  IMP => Inosine. IMP + H2O <=> Inosine + Orthophosphate (R01126, EC 3.1.3.5). Catalysed by 5'/3'-nucleotidase: surE (ONI09_02180).
  AMP => Adenosine. AMP + H2O <=> Adenosine + Orthophosphate (R00183, EC 3.1.3.5). Catalysed by 5'/3'-nucleotidase: surE.
  GMP => Guanosine. GMP + H2O <=> Guanosine + Orthophosphate (R01227, EC 3.1.3.5). Catalysed by 5'/3'-nucleotidase: surE.
  dGTP => Deoxyguanosine. dGTP + H2O <=> Deoxyguanosine + Triphosphate (R01856, EC 3.1.5.1). Catalysed by dGTPase: ONI09_02705.
  dGMP => Deoxyguanosine. dGMP + H2O <=> Deoxyguanosine + Orthophosphate (R01968, EC 3.1.3.5). Catalysed by 5'/3'-nucleotidase: surE.
  dGMP <=> dGDP. ATP + dGMP <=> ADP + dGDP (R02090, EC 2.7.4.8). Catalysed by guanylate kinase: gmk.
  UMP => Uridine. UMP + H2O <=> Uridine + Orthophosphate (R00963, EC 3.1.3.5). Catalysed by 5'/3'-nucleotidase: surE.
  CMP => Cytidine. CMP + H2O <=> Cytidine + Orthophosphate (R00511, EC 3.1.3.5). Catalysed by 5'/3'-nucleotidase: surE.
  dUMP => dUDP. ATP + dUMP <=> ADP + dUDP (R02098, EC 2.7.4.9). Catalysed by dTMP kinase: tmk.
  dUMP => Deoxyuridine. dUMP + H2O <=> Deoxyuridine + Orthophosphate (R02102, EC 3.1.3.5). Catalysed by 5'/3'-nucleotidase: surE.
  dCMP => Deoxycytidine. dCMP + H2O <=> Deoxycytidine + Orthophosphate (R01664, EC 3.1.3.5). Catalysed by 5'/3'-nucleotidase: surE.
  dCTP => dUTP. dCTP + H2O <=> dUTP + Ammonia (R02325, EC 3.5.4.13). Catalysed by dCTP deaminase: dcd (ONI09_04230).
  dTMP => Thymidine. dTMP + H2O <=> Thymidine + Orthophosphate (R01569, EC 3.1.3.5). Catalysed by 5'/3'-nucleotidase: surE.
  dTTP => dTMP. dTTP + H2O <=> dTMP + Diphosphate (R11323, EC 3.6.1.-). Catalysed by nucleoside triphosphate pyrophosphatase: ONI09_04485.
  Xanthosine 5'-phosphate => Xanthosine. Xanthosine 5'-phosphate + H2O <=> Xanthosine + Orthophosphate (R02719, EC 3.1.3.5). Catalysed by 5'/3'-nucleotidase: surE.
  UTP => UMP. UTP + H2O <=> UMP + Diphosphate (R00662, EC 3.6.1.-). Catalysed by nucleoside triphosphate pyrophosphatase: ONI09_04485.
  CTP => CMP. CTP + H2O <=> CMP + Diphosphate (R00515, EC 3.6.1.-). Catalysed by nucleoside triphosphate pyrophosphatase: ONI09_04485.
  dIDP <=> dITP. ATP + dIDP <=> ADP + dITP (R03530, EC 2.7.4.6). Catalysed by nucleoside-diphosphate kinase: ndk.
  2'-Deoxyinosine 5'-phosphate => Deoxyinosine. 2'-Deoxyinosine 5'-phosphate + H2O <=> Deoxyinosine + Orthophosphate (R12958, EC 3.1.3.5). Catalysed by 5'/3'-nucleotidase: surE.
  IDP <=> ITP. ATP + IDP <=> ADP + ITP (R00722, EC 2.7.4.6). Catalysed by nucleoside-diphosphate kinase: ndk.
  dAMP <=> dADP. ATP + dAMP <=> ADP + dADP (R01547, EC 2.7.4.3). Catalysed by adenylate kinase: ONI09_02960.
  dAMP => Deoxyadenosine. dAMP + H2O <=> Deoxyadenosine + Orthophosphate (R02088, EC 3.1.3.5). Catalysed by 5'/3'-nucleotidase: surE.

Modules complete in this genome
  Adenine ribonucleotide biosynthesis, IMP => ADP,ATP (M00049)
  Guanine ribonucleotide biosynthesis, IMP => GDP,GTP (M00050)
  Pyrimidine ribonucleotide biosynthesis, UMP => UDP/UTP,CDP/CTP (M00052)
  Deoxyribonucleotide biosynthesis, ADP/GDP/CDP/UDP => dATP/dGTP/dCTP/dUTP (M00053)
  Pyrimidine deoxyribonucleotide biosynthesis, UDP => dTTP (M00938)
